Cardiolipin Biosynthesis CL(18:2(9Z,12Z)/18:1(11Z)/20:4(5Z,8Z,11Z,14Z)/20:4(5Z,8Z,11Z,14Z)) (SMP0071245, PW072261)

Organism: Mus musculus
Category: Metabolic

Description:
Cardiolipin (CL) is an important component of the inner mitochondrial membrane where it constitutes about 20% of the total lipid composition. It is essential for the optimal function of numerous enzymes that are involved in mitochondrial energy metabolism (Wikipedia). Cardiolipin biosynthesis occurs mainly in the mitochondria, but there also exists an alternative synthesis route for CDP-diacylglycerol that takes place in the endoplasmic reticulum. This second route may supplement this pathway. All membrane-localized enzymes are coloured dark green in the image. First, dihydroxyacetone phosphate (or glycerone phosphate) from glycolysis is used by the cytosolic enzyme glycerol-3-phosphate dehydrogenase [NAD(+)] to synthesize sn-glycerol 3-phosphate. Second, the mitochondrial outer membrane enzyme glycerol-3-phosphate acyltransferase esterifies an acyl-group to the sn-1 position of sn-glycerol 3-phosphate to form 1-acyl-sn-glycerol 3-phosphate (lysophosphatidic acid or LPA). Third, the enzyme 1-acyl-sn-glycerol-3-phosphate acyltransferase converts LPA into phosphatidic acid (PA or 1,2-diacyl-sn-glycerol 3-phosphate) by esterifying an acyl-group to the sn-2 position of the glycerol backbone. PA is then transferred to the inner mitochondrial membrane to continue cardiolipin synthesis. Fourth, magnesium-dependent phosphatidate cytidylyltransferase catalyzes the conversion of PA into CDP-diacylglycerol. Fifth, CDP-diacylglycerol--glycerol-3-phosphate 3-phosphatidyltransferase synthesizes phosphatidylglycerophosphate (PGP). Sixth, phosphatidylglycerophosphatase and protein-tyrosine phosphatase dephosphorylates PGP to form phosphatidylglycerol (PG). Last, cardiolipin synthase catalyzes the synthesis of cardiolipin by transferring a phosphatidyl group from a second CDP-diacylglycerol to PG. It requires a divalent metal cation cofactor.

Reactions and transport:
1. NADH + Dihydroxyacetone phosphate + Hydrogen Ion => NAD + Glycerol 3-phosphate; catalyst: Glycerol-3-phosphate dehydrogenase [NAD(+)], cytoplasmic (Gpd1)
2. Linoleoyl-CoA + Glycerol 3-phosphate => Coenzyme A + LPA(18:2(9Z,12Z)/0:0); catalyst: Glycerol-3-phosphate acyltransferase 1, mitochondrial (Gpam)
3. LPA(18:2(9Z,12Z)/0:0) + cis-Vaccenoyl-CoA => Coenzyme A + PA(18:2(9Z,12Z)/18:1(11Z)); catalyst: 1-acyl-sn-glycerol-3-phosphate acyltransferase epsilon (Agpat5)
4. Transport: PA(18:2(9Z,12Z)/18:1(11Z)) [Mitochondrial Outer Membrane] => PA(18:2(9Z,12Z)/18:1(11Z)) [Mitochondrial Inner Membrane]
5. Cytidine triphosphate + PA(18:2(9Z,12Z)/18:1(11Z)) => CDP-DG(18:2(9Z,12Z)/18:1(11Z)) + Pyrophosphate; catalyst: Phosphatidate cytidylyltransferase 2 (Cds2); EC 2.7.7.41
6. CDP-DG(18:2(9Z,12Z)/18:1(11Z)) + Glycerol 3-phosphate => Cytidine monophosphate + PGP(18:2(9Z,12Z)/18:1(11Z)); catalyst: CDP-diacylglycerol--glycerol-3-phosphate 3-phosphatidyltransferase, mitochondrial (Pgs1); EC 2.7.8.5
7. Water + PGP(18:2(9Z,12Z)/18:1(11Z)) => PG(18:2(9Z,12Z)/18:1(11Z)) + Phosphate; catalyst: Phosphatidylglycerophosphatase and protein-tyrosine phosphatase 1 (Ptpmt1)
8. PG(18:2(9Z,12Z)/18:1(11Z)) + CDP-DG(20:4(5Z,8Z,11Z,14Z)/20:4(5Z,8Z,11Z,14Z)) => Cytidine monophosphate + CL(18:2(9Z,12Z)/18:1(11Z)/20:4(5Z,8Z,11Z,14Z)/20:4(5Z,8Z,11Z,14Z)); catalyst: Cardiolipin synthase (CMP-forming) (Crls1)

Linked pathways:
Glycolysis via Dihydroxyacetone phosphate

Proteins:
Glycerol-3-phosphate acyltransferase 1, mitochondrial (Gpam, Q61586); Phosphatidylglycerophosphatase and protein-tyrosine phosphatase 1 (Ptpmt1, Q66GT5); CDP-diacylglycerol--glycerol-3-phosphate 3-phosphatidyltransferase, mitochondrial (Pgs1, Q8BHF7); Phosphatidate cytidylyltransferase 2 (Cds2, Q99L43); 1-acyl-sn-glycerol-3-phosphate acyltransferase epsilon (Agpat5, Q9D1E8); Cardiolipin synthase (CMP-forming) (Crls1, Q80ZM8); Glycerol-3-phosphate dehydrogenase [NAD(+)], cytoplasmic (Gpd1, P13707)

Metabolites:
CDP-DG(18:2(9Z,12Z)/18:1(11Z)); CDP-DG(20:4(5Z,8Z,11Z,14Z)/20:4(5Z,8Z,11Z,14Z)); CL(18:2(9Z,12Z)/18:1(11Z)/20:4(5Z,8Z,11Z,14Z)/20:4(5Z,8Z,11Z,14Z)); Coenzyme A; Cytidine monophosphate; Cytidine triphosphate; Dihydroxyacetone phosphate; Glycerol 3-phosphate; Hydrogen Ion; LPA(18:2(9Z,12Z)/0:0); Linoleoyl-CoA; NAD; NADH; PA(18:2(9Z,12Z)/18:1(11Z)); PG(18:2(9Z,12Z)/18:1(11Z)); PGP(18:2(9Z,12Z)/18:1(11Z)); Phosphate; Pyrophosphate; Water; cis-Vaccenoyl-CoA